Glyoxylate and dicarboxylate metabolism in Psychrobacter sp.
Subsystem of Psychrobacter_sp__A36_bc80__testmultiplegenomes_RAST_fbamodel_SEED_model (TheMEMOLab/SalmonMicrobialGenomeAtlas_SMGA), a genome-scale metabolic model of Psychrobacter sp.. It holds 7 reactions and 13 genes.
The model file names no subsystems; reactions are grouped by the subsystem or pathway that their identifiers have in BiGG, VMH, KEGG or MetaCyc, so a group may be only a fragment of its pathway.

1. isocitrate glyoxylate lyase succinate forming (rxn00336_c0), EC 4.1.3.1
   Isocitrate -> Succinate + Glyoxalate  (cytosol_0)
   Genes: Psychrobacter_sp._A36_bc80__testmultiplegenomes.RAST.CDS.1741

2. Glycolate:NADP+ oxidoreductase (rxn00324_c0), EC 1.1.1.26, 1.1.1.79
   NADPH + Glyoxalate + H+ -> NADP + Glycolate  (cytosol_0)
   Genes: Psychrobacter_sp._A36_bc80__testmultiplegenomes.RAST.CDS.1120

3. hydrogen-peroxide:hydrogen-peroxide oxidoreductase (rxn00006_c0), EC 1.11.1.21, 1.11.1.6
   2 H2O + O2 -> 2 H2O2  (cytosol_0)
   Genes: Psychrobacter_sp._A36_bc80__testmultiplegenomes.RAST.CDS.2331 or (Psychrobacter_sp._A36_bc80__testmultiplegenomes.RAST.CDS.3677 or Psychrobacter_sp._A36_bc80__testmultiplegenomes.RAST.CDS.3678)

4. 10-Formyltetrahydrofolate amidohydrolase (rxn00691_c0), EC 3.5.1.10
   H2O + 10-Formyltetrahydrofolate -> Formate + H+ + Tetrahydrofolate  (cytosol_0)
   Genes: Psychrobacter_sp._A36_bc80__testmultiplegenomes.RAST.CDS.1552

5. Formate:NAD+ oxidoreductase (rxn00371_c0), EC 1.17.1.9, 1.2.1.2
   NAD + Formate -> NADH + CO2  (cytosol_0)
   Genes: Psychrobacter_sp._A36_bc80__testmultiplegenomes.RAST.CDS.3287 or Psychrobacter_sp._A36_bc80__testmultiplegenomes.RAST.CDS.3286

6. L-Glutamate:ferredoxin oxidoreductase (transaminating) (rxn12822_c0), EC 1.4.7.1
   2-Oxoglutarate + L-Glutamine + 2 H+ + 2 Reducedferredoxin -> 2 L-Glutamate + 2 Oxidizedferredoxin  (cytosol_0)
   Genes: Psychrobacter_sp._A36_bc80__testmultiplegenomes.RAST.CDS.2139 or Psychrobacter_sp._A36_bc80__testmultiplegenomes.RAST.CDS.2138

7. 2-Phosphoglycolate phosphohydrolase (rxn00980_c0), EC 3.1.3.18
   H2O + 2-Phosphoglycolate -> Phosphate + Glycolate  (cytosol_0)
   Genes: Psychrobacter_sp._A36_bc80__testmultiplegenomes.RAST.CDS.758 or Psychrobacter_sp._A36_bc80__testmultiplegenomes.RAST.CDS.443 or Psychrobacter_sp._A36_bc80__testmultiplegenomes.RAST.CDS.443 or Psychrobacter_sp._A36_bc80__testmultiplegenomes.RAST.CDS.190